Transport in Lactobacillus equicursoris DSM 19284 JCM 14600 CIP 110162
Subsystem of EMBL GEMs Lactobacillus equicursoris DSM 19284 JCM 14600 CIP 110162, a genome-scale metabolic model of Lactobacillus equicursoris DSM 19284 JCM 14600 CIP 110162. It holds 69 reactions and 67 genes.
The model file names no subsystems; reactions are grouped by the subsystem or pathway that their identifiers have in BiGG, VMH, KEGG or MetaCyc, so a group may be only a fragment of its pathway.

reaction | equation | compartment | EC | gene rule | PMID
2HXMPt6: 2  hydroxymethyl phenol transport inout via proton symport | H+ [extracellular space] + 2 Hydroxymethyl phenol [extracellular space] <-> H+ [cytosol] + 2 Hydroxymethyl phenol [cytosol] | several | - | - | -
2PGLYCt6: 2 Phosphoglycolate transport inout via proton symport | H+ [extracellular space] + 2-Phosphoglycolate [extracellular space] <-> 2-Phosphoglycolate [cytosol] + H+ [cytosol] | several | - | - | -
ABTt_1: L arabinitol transport via passive diffusion | L Arabinitol [extracellular space] <-> L Arabinitol [cytosol] | several | - | - | -
ABZtex: 4 aminobenzoate extracellular to cytosol | 4-Aminobenzoate [extracellular space] <-> 4-Aminobenzoate [cytosol] | several | - | - | -
ALAabc: L-alanine transport via ABC system | ATP [cytosol] + H2O [cytosol] + L-Alanine [extracellular space] -> ADP [cytosol] + L-Alanine [cytosol] + H+ [cytosol] + Phosphate [cytosol] | several | - | WP_008459703.1 and WP_008459704.1 and WP_008459706.1 and WP_008459708.1 and WP_008459709.1 | -
ARBTpts: Arbutin transport via PEPPyr PTS | Phosphoenolpyruvate [cytosol] + Arbutin [extracellular space] -> Arbutin 6-phosphate [cytosol] + Pyruvate [cytosol] | several | - | WP_008460364.1 and WP_008461401.1 and WP_008461403.1 | -
CA2abc1: Calcium efflux  via ABC system | ATP [cytosol] + Calcium [cytosol] + H2O [cytosol] -> ADP [cytosol] + H+ [cytosol] + Phosphate [cytosol] + Calcium [extracellular space] | several | 3.6.3, 3.6.3.8 | WP_056945315.1 | -
CD2abc1: Cadmium transport out via ABC system | ATP [cytosol] + Cadmium [cytosol] + H2O [cytosol] -> ADP [cytosol] + H+ [cytosol] + Phosphate [cytosol] + Cadmium [extracellular space] | several | 3.6.3.46 | WP_008460887.1 or WP_008461140.1 | -
CD2t4: Cadminum transport out via antiport | Cadmium [cytosol] + H+ [extracellular space] + Potassium [extracellular space] -> H+ [cytosol] + Potassium [cytosol] + Cadmium [extracellular space] | several | - | WP_008459918.1 | -
CEL6abc: Oligo-cellulose (6) transport via ABC system | ATP [cytosol] + H2O [cytosol] + Cellulose (n=6 repeating units) [extracellular space] -> ADP [cytosol] + H+ [cytosol] + Phosphate [cytosol] + Cellulose (n=6 repeating units) [cytosol] | several | - | - | -
CELLBpts_1: Cellobiose transport via PEP:Pyr PTS | Phosphoenolpyruvate [cytosol] + Cellobiose [extracellular space] -> Pyruvate [periplasm] + 6pgg c [cytosol] | several | - | WP_008460408.1 | -
COabc: Cobalt transport via ABC system | ATP [cytosol] + H2O [cytosol] + Co2+ [extracellular space] -> ADP [cytosol] + Co2+ [cytosol] + H+ [cytosol] + Phosphate [cytosol] | several | - | (WP_008462819.1 and WP_008462821.1) or (WP_008460174.1 and WP_008460175.1 and WP_008460178.1) | -
Cut1: Copper export via ATPase | ATP [cytosol] + Cu2+ [cytosol] + H2O [cytosol] -> ADP [cytosol] + H+ [cytosol] + Phosphate [cytosol] + Cu2+ [extracellular space] | several | 3.6.3.4 | WP_008461763.1 or WP_054668123.1 | -
CYTDt2: Cytidine transport in via proton symport | Cytidine [extracellular space] + H+ [extracellular space] -> Cytidine [cytosol] + H+ [cytosol] | several | - | - | -
DALAt2r: D-alanine transport via proton symport | D-Alanine [extracellular space] + H+ [extracellular space] <-> D-Alanine [cytosol] + H+ [cytosol] | several | - | WP_008459762.1 or WP_008461847.1 | -
DDCAt2pp: Dodecanoate transport via proton symport | Dodecanoate (n-C12:0) [periplasm] + H+ [periplasm] -> Dodecanoate (n-C12:0) [cytosol] + H+ [cytosol] | several | - | - | -
DEXTRINt2: Dextrin transport in via proton symport | H+ [extracellular space] + Dextrin [extracellular space] -> H+ [cytosol] + Dextrin [cytosol] | several | - | - | -
DIPEPabc15: Dipeptide transport via ABC system  cgly | ATP [cytosol] + H2O [cytosol] + Cys-Gly [extracellular space] -> ADP [cytosol] + Cys-Gly [cytosol] + H+ [cytosol] + Phosphate [cytosol] | several | - | WP_008460993.1 and WP_008463474.1 and WP_008463476.1 and WP_008463477.1 | -
DSERt2: D-serine transport via proton symport | H+ [extracellular space] + D-Serine [extracellular space] <-> H+ [cytosol] + D-Serine [cytosol] | several | - | WP_008459762.1 or WP_008461847.1 | -
FE2abc: Iron (II) transport via ABC system | ATP [cytosol] + H2O [cytosol] + Fe2+ [extracellular space] -> ADP [cytosol] + Fe2+ [cytosol] + H+ [cytosol] + Phosphate [cytosol] | several | - | WP_008462072.1 or WP_008462428.1 | -
FOLt: Folate transport via proton simport | H+ [extracellular space] + Folate [extracellular space] <-> H+ [cytosol] + Folate [cytosol] | several | - | - | -
FRUpts: D-fructose transport via PEP:Pyr PTS | Phosphoenolpyruvate [cytosol] + D-Fructose [extracellular space] -> D-Fructose 1-phosphate [cytosol] + Pyruvate [cytosol] | several | - | WP_008460382.1 or (WP_008460382.1 and WP_008461401.1 and WP_008461403.1) | -
GAMpts: D-glucosamine transport via PEP:Pyr PTS | Phosphoenolpyruvate [cytosol] + D-Glucosamine [extracellular space] -> D-Glucosamine 6-phosphate [cytosol] + Pyruvate [cytosol] | several | - | WP_008461114.1 and WP_008461401.1 and WP_008461403.1 | -
GLCpts: D-glucose transport via PEP:Pyr PTS | Phosphoenolpyruvate [cytosol] + D-Glucose [extracellular space] -> D-Glucose 6-phosphate [cytosol] + Pyruvate [cytosol] | several | - | (WP_008461114.1 and WP_051011252.1) or (WP_008461114.1 and WP_008461401.1 and WP_008461403.1) | -
GLNabc: L-glutamine transport via ABC system | ATP [cytosol] + H2O [cytosol] + L-Glutamine [extracellular space] -> ADP [cytosol] + L-Glutamine [cytosol] + H+ [cytosol] + Phosphate [cytosol] | several | 3.6.3.21 | WP_008459856.1 and WP_008460906.1 and WP_008460910.1 and WP_008460912.1 | -
GLUabc: L-glutamate transport via ABC system | ATP [cytosol] + H2O [cytosol] + L-Glutamate [extracellular space] -> ADP [cytosol] + L-Glutamate [cytosol] + H+ [cytosol] + Phosphate [cytosol] | several | 3.6.3.21 | WP_008459941.1 and WP_039943124.1 | -
GLYBt2r: Glycine betaine transport via proton symport, reversible | Glycine betaine [extracellular space] + H+ [extracellular space] <-> Glycine betaine [cytosol] + H+ [cytosol] | several | - | - | -
GLYCt1: Glycerol transport via uniport (facilitated diffusion) | Glycerol [extracellular space] -> Glycerol [cytosol] | several | - | WP_008461894.1 | -
HDCAt2pp: Hexadecanoate transport via proton symport | H+ [periplasm] + Hexadecanoate (n-C16:0) [periplasm] -> H+ [cytosol] + Hexadecanoate (n-C16:0) [cytosol] | several | - | - | -
HISt2r: L histidine reversible transport via proton symport | H+ [extracellular space] + L-Histidine [extracellular space] <-> H+ [cytosol] + L-Histidine [cytosol] | several | - | WP_008462093.1 | -
HPACt2r: Ydroxyphenylacetate transport in via proton symporter | H+ [extracellular space] + 4-Hydroxyphenylacetate [extracellular space] <-> H+ [cytosol] + 4-Hydroxyphenylacetate [cytosol] | several | - | - | -
HQNt6: Hydroquinone transport inout via proton symport | H+ [extracellular space] + Hydroquinone [extracellular space] <-> H+ [cytosol] + Hydroquinone [cytosol] | several | - | - | -
ILEabc: L-isoleucine transport via ABC system | ATP [cytosol] + H2O [cytosol] + L-Isoleucine [extracellular space] -> ADP [cytosol] + H+ [cytosol] + L-Isoleucine [cytosol] + Phosphate [cytosol] | several | - | WP_008459703.1 and WP_008459704.1 and WP_008459706.1 and WP_008459708.1 and WP_008459709.1 | -
ILEt2r: L isoleucine reversible transport via proton symport | H+ [extracellular space] + L-Isoleucine [extracellular space] <-> H+ [cytosol] + L-Isoleucine [cytosol] | several | - | WP_008461082.1 or WP_056945377.1 | -
LACpts: Lactose transport via PEP:Pyr PTS | Phosphoenolpyruvate [cytosol] + Lactose [extracellular space] -> Pyruvate [cytosol] + Lactose-6-phosphate [cytosol] | several | - | WP_008460620.1 and WP_008460623.1 | -
LEUabc: L-leucine transport via ABC system | ATP [cytosol] + H2O [cytosol] + L-Leucine [extracellular space] -> ADP [cytosol] + H+ [cytosol] + L-Leucine [cytosol] + Phosphate [cytosol] | several | - | WP_008459703.1 and WP_008459704.1 and WP_008459706.1 and WP_008459708.1 and WP_008459709.1 | -
LEUt2r: L leucine reversible transport via proton symport | H+ [extracellular space] + L-Leucine [extracellular space] <-> H+ [cytosol] + L-Leucine [cytosol] | several | - | WP_008461082.1 or WP_056945377.1 | -
MALTabc: Maltose transport via ABC system | ATP [cytosol] + H2O [cytosol] + Maltose [extracellular space] -> ADP [cytosol] + H+ [cytosol] + Maltose [cytosol] + Phosphate [cytosol] | several | 3.6.3.19 | WP_008462940.1 and WP_008462942.1 and WP_008462944.1 | -
MALTHPabc | ATP [cytosol] + H2O [cytosol] + Maltoheptaose [extracellular space] -> ADP [cytosol] + H+ [cytosol] + Maltoheptaose [cytosol] + Phosphate [cytosol] | several | - | - | -
MALTpts: Maltose transport via PEP:Pyr PTS | Phosphoenolpyruvate [cytosol] + Maltose [extracellular space] -> Maltose 6'-phosphate [cytosol] + Pyruvate [cytosol] | several | - | WP_008461117.1 and WP_008461401.1 and WP_008461403.1 | -
METabc: L-methionine transport via ABC system | ATP [cytosol] + H2O [cytosol] + L-Methionine [extracellular space] -> ADP [cytosol] + H+ [cytosol] + L-Methionine [cytosol] + Phosphate [cytosol] | several | - | (WP_008460873.1 and WP_008463749.1 and WP_008463750.1) or (WP_008463748.1 and WP_008463749.1 and WP_008463750.1) | -
METSabc: L methionine S oxide transport via ABC system | ATP [cytosol] + H2O [cytosol] + L Methionine S oxide [extracellular space] -> ADP [cytosol] + H+ [cytosol] + Phosphate [cytosol] + L Methionine S oxide [cytosol] | several | - | WP_008460873.1 and WP_008463749.1 and WP_008463750.1 | -
METSRabc: L methionine R oxide transport via ABC system | ATP [cytosol] + H2O [cytosol] + L methionine R oxide [extracellular space] -> ADP [cytosol] + H+ [cytosol] + Phosphate [cytosol] + L methionine R oxide [cytosol] | several | - | WP_008460873.1 and WP_008463749.1 and WP_008463750.1 | -
MG2abc: Magnesium transport via ABC system | ATP [cytosol] + H2O [cytosol] + Magnesium [extracellular space] -> ADP [cytosol] + H+ [cytosol] + Magnesium [cytosol] + Phosphate [cytosol] | several | 3.6.3.2 | WP_008460786.1 | -
MNabc: Manganese transport via ABC system | ATP [cytosol] + H2O [cytosol] + Mn2+ [extracellular space] -> ADP [cytosol] + H+ [cytosol] + Mn2+ [cytosol] + Phosphate [cytosol] | several | 3.6.3.35 | - | -
MNLpts: Mannitol transport via PEP:Pyr PTS | Phosphoenolpyruvate [cytosol] + D-Mannitol [extracellular space] -> D-Mannitol 1-phosphate [cytosol] + Pyruvate [cytosol] | several | - | WP_008461401.1 and WP_008461403.1 and WP_008461975.1 | -
NO2t2r: Nitrite transport in via proton symport, reversible | H+ [extracellular space] + Nitrite [extracellular space] <-> H+ [cytosol] + Nitrite [cytosol] | several | - | WP_008461129.1 | -
OAO5t3pp: O-antigen unit (O5) translocase | H+ [periplasm] + Undecaprenyl diphosphate galactose-rhamnose-mannose-abequose-acetyl [cytosol] -> H+ [cytosol] + Undecaprenyl diphosphate galactose-rhamnose-mannose-abequose-acetyl [periplasm] | several | - | - | -
OAO5t3ex: O-antigen unit (O5) translocase | Undecaprenyl diphosphate galactose-rhamnose-mannose-abequose-acetyl [periplasm] -> Undecaprenyl diphosphate galactose-rhamnose-mannose-abequose-acetyl [extracellular space] | several | - | - | -
OCDCAt2pp: Octadecanoate transport via proton symport | H+ [periplasm] + Octadecanoate (n-C18:0) [periplasm] -> H+ [cytosol] + Octadecanoate (n-C18:0) [cytosol] | several | - | - | -
PDIMAT: Pdima translocase | Phthiocerol dimycocerosate A (Mtb) [cytosol] -> Phthiocerol dimycocerosate A (Mtb) [extracellular space] | several | - | - | -
PHEt2r: L phenylalanine reversible transport via proton symport | H+ [extracellular space] + L-Phenylalanine [extracellular space] <-> H+ [cytosol] + L-Phenylalanine [cytosol] | several | - | - | -
PIabc: Phosphate transport via ABC system | ATP [cytosol] + H2O [cytosol] + Phosphate [extracellular space] -> ADP [cytosol] + H+ [cytosol] + 2 Phosphate [cytosol] | several | 3.6.3.27 | WP_008460018.1 | -
RIBFLVt2: Riboflavin transport in via proton symport | H+ [extracellular space] + Riboflavin [extracellular space] -> H+ [cytosol] + Riboflavin [cytosol] | several | - | WP_008461295.1 | -
SALCpts: Salicin transport via PEP:Pyr PTS | Phosphoenolpyruvate [cytosol] + Salicin [extracellular space] -> Pyruvate [cytosol] + Salicin 6-phosphate [cytosol] | several | - | WP_051011252.1 or (WP_008460364.1 and WP_008461401.1 and WP_008461403.1) | -
SERt2r: L serine reversible transport via proton symport | H+ [extracellular space] + L-Serine [extracellular space] <-> H+ [cytosol] + L-Serine [cytosol] | several | - | WP_008459762.1 | -
SKMt2 | H+ [extracellular space] + Shikimate [extracellular space] <-> H+ [cytosol] + Shikimate [cytosol] | several | - | - | -
SO4t2: Sulfate transport in via proton symport | H+ [extracellular space] + Sulfate [extracellular space] -> H+ [cytosol] + Sulfate [cytosol] | several | - | WP_008460750.1 | -
SPMDabc: Spermidine transport via ABC system | ATP [cytosol] + H2O [cytosol] + Spermidine [extracellular space] -> ADP [cytosol] + H+ [cytosol] + Phosphate [cytosol] + Spermidine [cytosol] | several | 3.6.3.31 | WP_008461741.1 and WP_008461743.1 and WP_008461745.1 and WP_008461748.1 | -
St: Sulfur diffusion | Sulfur [extracellular space] <-> Sulfur [cytosol] | several | - | none (spontaneous) | -
SUCpts: Sucrose transport via PEP:Pyr PTS | Phosphoenolpyruvate [cytosol] + Sucrose [extracellular space] -> Pyruvate [cytosol] + Sucrose 6-phosphate [cytosol] | several | - | WP_039943439.1 | -
TTDCAt2pp: Tetradecanoate transport via proton symport | H+ [periplasm] + Tetradecanoate (n-C14:0) [periplasm] -> H+ [cytosol] + Tetradecanoate (n-C14:0) [cytosol] | several | - | - | -
URAt2: Uracil transport in via proton symport | H+ [extracellular space] + Uracil [extracellular space] -> H+ [cytosol] + Uracil [cytosol] | several | - | WP_054668092.1 | -
URATEt_1: Urate permease | H+ [extracellular space] + Urate [extracellular space] <-> H+ [cytosol] + Urate [cytosol] | several | - | WP_008463507.1 | -
VALabc: L-valine transport via ABC system | ATP [cytosol] + H2O [cytosol] + L-Valine [extracellular space] -> ADP [cytosol] + H+ [cytosol] + Phosphate [cytosol] + L-Valine [cytosol] | several | - | WP_008459703.1 and WP_008459704.1 and WP_008459706.1 and WP_008459708.1 and WP_008459709.1 | -
VALt2r: L valine reversible transport via proton symport | H+ [extracellular space] + L-Valine [extracellular space] <-> H+ [cytosol] + L-Valine [cytosol] | several | - | WP_008461082.1 or WP_056945377.1 | -
XANt2: Xanthine transport in via proton symport | H+ [extracellular space] + Xanthine [extracellular space] -> H+ [cytosol] + Xanthine [cytosol] | several | - | WP_008463507.1 | -
ZN2t4: Zinc transport out via antiport | Zinc [cytosol] + H+ [extracellular space] + Potassium [extracellular space] -> H+ [cytosol] + Potassium [cytosol] + Zinc [extracellular space] | several | - | WP_008459918.1 | -
ZNabc: Zinc transport via ABC system | ATP [cytosol] + H2O [cytosol] + Zinc [extracellular space] -> ADP [cytosol] + H+ [cytosol] + Phosphate [cytosol] + Zinc [cytosol] | several | 3.6.3.5 | WP_008460379.1 and WP_008460380.1 and WP_008461790.1 | -

Genes: WP_008459703.1, WP_008459704.1, WP_008459706.1, WP_008459708.1, WP_008459709.1, WP_008460364.1, WP_008461401.1, WP_008461403.1, WP_056945315.1, WP_008460887.1, WP_008461140.1, WP_008459918.1, WP_008460408.1, WP_008462819.1, WP_008462821.1, WP_008460174.1, WP_008460175.1, WP_008460178.1, WP_008461763.1, WP_054668123.1, WP_008459762.1, WP_008461847.1, WP_008460993.1, WP_008463474.1, WP_008463476.1, WP_008463477.1, WP_008462072.1, WP_008462428.1, WP_008460382.1, WP_008461114.1, WP_051011252.1, WP_008459856.1, WP_008460906.1, WP_008460910.1, WP_008460912.1, WP_008459941.1, WP_039943124.1, WP_008461894.1, WP_008462093.1, WP_008461082.1, WP_056945377.1, WP_008460620.1, WP_008460623.1, WP_008462940.1, WP_008462942.1, WP_008462944.1, WP_008461117.1, WP_008460873.1, WP_008463749.1, WP_008463750.1, WP_008463748.1, WP_008460786.1, WP_008461975.1, WP_008461129.1, WP_008460018.1, WP_008461295.1, WP_008460750.1, WP_008461741.1, WP_008461743.1, WP_008461745.1, WP_008461748.1, WP_039943439.1, WP_054668092.1, WP_008463507.1, WP_008460379.1, WP_008460380.1, WP_008461790.1